173.210 (emmamglass/PATHGENN): Cyanoamino acid metabolism
Organism: Leptospira interrogans
3 reactions and 2 genes.
The model file names no subsystems; reactions are grouped by the subsystem or pathway that their identifiers have in BiGG, VMH, KEGG or MetaCyc, so a group may be only a fragment of its pathway.
The model names genes by KEGG entries, such as lil:LA_2105. These are probably homologs, not this organism's own genes.

1. (5-Glutamyl)-peptide:amino-acid 5-glutamyltransferase, EC 2.3.2.2
   L-3-Cyanoalanine + L-Glutamate <-> gamma-Glutamyl-beta-cyanoalanine + H2O  (cytosol)
   Genes: lil:LA_2105

2. (R)-Prunasin beta-D-glucohydrolase, EC 3.2.1.118
   H2O + (R)-Prunasin <-> Mandelonitrile + ALPHA-D-GLUCOSE  (cytosol)
   Genes: lxy:O159_27230

3. amygdalin beta-glucosidase, EC 3.2.1.117
   (R)-Prunasin + ALPHA-D-GLUCOSE <-> (R)-Amygdalin + H2O  (cytosol)
   Genes: lxy:O159_27230

Genes: lil:LA_2105, lxy:O159_27230